One subsystem of C_acetobutylicum (DriesClose/Validation-PaRMMoSaHN), a genome-scale metabolic model of an organism or community that the file does not name: 42 reactions and 10 genes.

1. Palmitoyl-CoA hydrolase, EC 3.1.2.2
   H2O + Palmitoyl-CoA -> H+ + CoA + Palmitate  (cytosol)

2. Butyryl-[acyl-carrier protein]:malonyl-CoA C-acyltransferase(decarboxylating, oxoacyl- and enoyl-reducing), EC 1.3.1.9
   H+ + NADH + But-2-enoyl-[acyl-carrier protein] -> NAD + Butyryl-ACP  (cytosol)
   Genes: BCPNCO_02550 or BCPNCO_18240 or BCPNCO_18245

3. butyryl-[acyl-carrier protein]:malonyl-[acyl-carrier-protein] C-acyltransferase (decarboxylating), EC 2.3.1.179, 2.3.1.41
   H+ + Butyryl-ACP + Malonyl-acyl-carrierprotein- -> CO2 + 3-Oxohexanoyl-[acp] + ACP  (cytosol)
   Genes: BCPNCO_10345 or BCPNCO_18235 or BCPNCO_18240 or BCPNCO_18245 or BCPNCO_18260 or BCPNCO_19560

4. (3R)-3-Hydroxyhexanoyl-[acyl-carrier-protein]:NADP+ oxidoreductase, EC 2.3.1.85, 2.3.1.86
   NADP + D-3-Hydroxyhexanoyl-[acp] <-> H+ + NADPH + 3-Oxohexanoyl-[acp]  (cytosol)
   Genes: BCPNCO_02035 or BCPNCO_13265 or BCPNCO_18240 or BCPNCO_18245

5. acetyl-CoA:[acyl-carrier-protein] S-acetyltransferase, EC 2.3.1.180
   Acetyl-CoA + ACP <-> CoA + Acetyl-ACP  (cytosol)
   Genes: BCPNCO_18240 or BCPNCO_18245 or BCPNCO_18260

6. Acyl-[acyl-carrier-protein]:malonyl-[acyl-carrier-protein] C-acyltransferase (decarboxylating), EC 2.3.1.179, 2.3.1.41
   H+ + Malonyl-acyl-carrierprotein- + Acetyl-ACP -> CO2 + Acetoacetyl-ACP + ACP  (cytosol)
   Genes: BCPNCO_10345 or BCPNCO_18235 or BCPNCO_18240 or BCPNCO_18245 or BCPNCO_18260 or BCPNCO_19560

7. (3R)-3-Hydroxybutanoyl-[acyl-carrier protein]:NADP+ oxidoreductase, EC 2.3.1.85, 2.3.1.86
   NADP + (R)-3-Hydroxybutanoyl-[acyl-carrier protein] <-> H+ + NADPH + Acetoacetyl-ACP  (cytosol)
   Genes: BCPNCO_02035 or BCPNCO_13265 or BCPNCO_18240 or BCPNCO_18245

8. Malonyl-CoA:[acyl-carrier-protein] S-malonyltransferase, EC 2.3.1.85, 2.3.1.86
   Malonyl-CoA + ACP -> CoA + Malonyl-acyl-carrierprotein-  (cytosol)
   Genes: BCPNCO_18240 or BCPNCO_18245

9. Octanoyl-[acyl-carrier protein]:malonyl-[acyl-carrier-protein] C-acyltransferase (decarboxylating), EC 2.3.1.179, 2.3.1.41
   H+ + Octanoyl-ACP + Malonyl-acyl-carrierprotein- -> CO2 + 3-oxodecanoyl-acp + ACP  (cytosol)
   Genes: BCPNCO_10345 or BCPNCO_18235 or BCPNCO_18240 or BCPNCO_18245 or BCPNCO_18260 or BCPNCO_19560

10. (3R)-3-Hydroxydecanoyl-[acyl-carrier-protein]:NADP+ oxidoreductase, EC 2.3.1.85, 2.3.1.86
   H+ + NADPH + 3-oxodecanoyl-acp -> NADP + (R)-3-Hydroxydecanoyl-[acyl-carrier protein]  (cytosol)
   Genes: BCPNCO_02035 or BCPNCO_13265 or BCPNCO_18240 or BCPNCO_18245

11. (3R)-3-Hydroxybutanoyl-[acyl-carrier-protein] hydro-lyase, EC 2.3.1.85, 2.3.1.86
   (R)-3-Hydroxydecanoyl-[acyl-carrier protein] <-> H2O + (2E)-Decenoyl-[acp]  (cytosol)
   Genes: BCPNCO_18225 or BCPNCO_18240 or BCPNCO_18245

12. Decanoyl-[acyl-carrier protein]:malonyl-CoA C-acyltransferase(decarboxylating, oxoacyl- and enoyl-reducing), EC 1.3.1.9
   H+ + NADH + (2E)-Decenoyl-[acp] -> NAD + Decanoyl-ACP  (cytosol)
   Genes: BCPNCO_02550 or BCPNCO_18240 or BCPNCO_18245

13. Decanoyl-[acyl-carrier protein]:malonyl-[acyl-carrier-protein] C-acyltransferase (decarboxylating), EC 2.3.1.179, 2.3.1.41
   H+ + Decanoyl-ACP + Malonyl-acyl-carrierprotein- -> CO2 + 3-oxododecanoyl-acp + ACP  (cytosol)
   Genes: BCPNCO_10345 or BCPNCO_18235 or BCPNCO_18240 or BCPNCO_18245 or BCPNCO_18260 or BCPNCO_19560

14. (3R)-3-Hydroxydodecanoyl-[acyl-carrier-protein]:NADP+ oxidoreductase, EC 2.3.1.85, 2.3.1.86
   NADP + D-3-Hydroxydodecanoyl-[acp] <-> H+ + NADPH + 3-oxododecanoyl-acp  (cytosol)
   Genes: BCPNCO_02035 or BCPNCO_13265 or BCPNCO_18240 or BCPNCO_18245

15. Tetradecanoyl-[acyl-carrier protein]:malonyl-[acyl-carrier-protein] C-acyltransferase (decarboxylating), EC 2.3.1.179, 2.3.1.41
   H+ + Myristoyl-ACP + Malonyl-acyl-carrierprotein- -> CO2 + 3-oxohexadecanoyl-acp + ACP  (cytosol)
   Genes: BCPNCO_10345 or BCPNCO_18235 or BCPNCO_18240 or BCPNCO_18245 or BCPNCO_18260 or BCPNCO_19560

16. (3R)-3-Hydroxypalmitoyl-[acyl-carrier-protein]:NADP+ oxidoreductase, EC 2.3.1.85, 2.3.1.86
   NADP + R-3-hydroxypalmitoyl-acyl-carrierprotein- <-> H+ + NADPH + 3-oxohexadecanoyl-acp  (cytosol)
   Genes: BCPNCO_02035 or BCPNCO_13265 or BCPNCO_18240 or BCPNCO_18245

17. dodecanoyl-[acyl-carrier-protein]:malonyl-[acyl-carrier-protein] C-acyltransferase (decarboxylating), EC 2.3.1.179, 2.3.1.41
   H+ + Dodecanoyl-ACP + Malonyl-acyl-carrierprotein- -> CO2 + 3-oxotetradecanoyl-acp + ACP  (cytosol)
   Genes: BCPNCO_10345 or BCPNCO_18235 or BCPNCO_18240 or BCPNCO_18245 or BCPNCO_18260 or BCPNCO_19560

18. (3R)-3-Hydroxytetradecanoyl-[acyl-carrier-protein]:NADP+ oxidoreductase, EC 2.3.1.85, 2.3.1.86
   NADP + HMA <-> H+ + NADPH + 3-oxotetradecanoyl-acp  (cytosol)
   Genes: BCPNCO_02035 or BCPNCO_13265 or BCPNCO_18240 or BCPNCO_18245

19. hexanoyl-[acyl-carrier protein]:malonyl-[acyl-carrier-protein] C-acyltransferase (decarboxylating), EC 2.3.1.179, 2.3.1.41
   H+ + Hexanoyl-ACP + Malonyl-acyl-carrierprotein- -> CO2 + 3-oxooctanoyl-acp + ACP  (cytosol)
   Genes: BCPNCO_10345 or BCPNCO_18235 or BCPNCO_18240 or BCPNCO_18245 or BCPNCO_18260 or BCPNCO_19560

20. (3R)-3-Hydroxyoctanoyl-[acyl-carrier-protein]:NADP+ oxidoreductase, EC 2.3.1.85, 2.3.1.86
   NADP + (R)-3-Hydroxyoctanoyl-[acyl-carrier protein] <-> H+ + NADPH + 3-oxooctanoyl-acp  (cytosol)
   Genes: BCPNCO_02035 or BCPNCO_13265 or BCPNCO_18240 or BCPNCO_18245

21. Dodecanoyl-[acyl-carrier protein]:malonyl-CoA C-acyltransferase(decarboxylating, oxoacyl- and enoyl-reducing), EC 1.3.1.9
   H+ + NADH + (2E)-Dodecenoyl-[acp] -> NAD + Dodecanoyl-ACP  (cytosol)
   Genes: BCPNCO_02550 or BCPNCO_18240 or BCPNCO_18245

22. (3R)-3-Hydroxybutanoyl-[acyl-carrier-protein] hydro-lyase, EC 2.3.1.85, 2.3.1.86
   D-3-Hydroxyhexanoyl-[acp] <-> H2O + (2E)-Hexenoyl-[acp]  (cytosol)
   Genes: BCPNCO_18225 or BCPNCO_18240 or BCPNCO_18245

23. Hexanoyl-[acyl-carrier protein]:malonyl-CoA C-acyltransferase(decarboxylating, oxoacyl- and enoyl-reducing), EC 1.3.1.9
   H+ + NADH + (2E)-Hexenoyl-[acp] -> NAD + Hexanoyl-ACP  (cytosol)
   Genes: BCPNCO_02550 or BCPNCO_18240 or BCPNCO_18245

24. (3R)-3-Hydroxypalmitoyl-[acyl-carrier-protein] hydro-lyase, EC 2.3.1.85, 2.3.1.86
   R-3-hydroxypalmitoyl-acyl-carrierprotein- <-> H2O + (2E)-Hexadecenoyl-[acp]  (cytosol)
   Genes: BCPNCO_18225 or BCPNCO_18240 or BCPNCO_18245

25. Hexadecanoyl-[acyl-carrier protein]:malonyl-CoA C-acyltransferase(decarboxylating, oxoacyl- and enoyl-reducing), EC 1.3.1.9
   H+ + NADH + (2E)-Hexadecenoyl-[acp] -> NAD + hexadecanoyl-acp  (cytosol)
   Genes: BCPNCO_02550 or BCPNCO_18240 or BCPNCO_18245

26. (3R)-3-Hydroxybutanoyl-[acyl-carrier-protein] hydro-lyase, EC 2.3.1.85, 2.3.1.86
   (R)-3-Hydroxyoctanoyl-[acyl-carrier protein] -> H2O + (2E)-Octenoyl-[acp]  (cytosol)
   Genes: BCPNCO_18225 or BCPNCO_18240 or BCPNCO_18245

27. Octanoyl-[acyl-carrier protein]:malonyl-CoA C-acyltransferase(decarboxylating, oxoacyl- and enoyl-reducing), EC 1.3.1.9
   H+ + NADH + (2E)-Octenoyl-[acp] -> NAD + Octanoyl-ACP  (cytosol)
   Genes: BCPNCO_02550 or BCPNCO_18240 or BCPNCO_18245

28. (3R)-3-Hydroxypalmitoyl-[acyl-carrier-protein] hydro-lyase, EC 2.3.1.85, 2.3.1.86
   HMA <-> H2O + (2E)-Tetradecenoyl-[acp]  (cytosol)
   Genes: BCPNCO_18225 or BCPNCO_18240 or BCPNCO_18245

29. Tetradecanoyl-[acyl-carrier protein]:malonyl-CoA C-acyltransferase(decarboxylating, oxoacyl- and enoyl-reducing), EC 1.3.1.9
   H+ + NADH + (2E)-Tetradecenoyl-[acp] -> NAD + Myristoyl-ACP  (cytosol)
   Genes: BCPNCO_02550 or BCPNCO_18240 or BCPNCO_18245

30. decanoyl-CoA hydrolase, EC 3.1.2.2
   H2O + Decanoyl-CoA -> H+ + CoA + Decanoate  (cytosol)

31. lauroyl-CoA hydrolase, EC 3.1.2.2
   H2O + Lauroyl-CoA -> H+ + CoA + ddca  (cytosol)

32. myristoyl-CoA hydrolase, EC 3.1.2.2
   H2O + Myristoyl-CoA -> H+ + CoA + Myristic acid  (cytosol)

33. Stearoyl-CoA hydrolase, EC 3.1.2.2
   H2O + strcoa -> H+ + CoA + ocdca  (cytosol)

34. Icosanoyl-CoA hydrolase, EC 3.1.2.2
   H2O + Icosanoyl-CoA -> 2 H+ + CoA + Arachidic acid  (cytosol)

35. Oleoyl-CoA hydrolase, EC 3.1.2.2
   H2O + Oleoyl-CoA -> H+ + CoA + Oleate  (cytosol)

36. Linoleoyl-CoA hydrolase, EC 3.1.2.2
   H2O + Linoleoyl-CoA -> 2 H+ + CoA + Linoleate  (cytosol)

37. rxn11713, EC 3.1.2.2
   H2O + alpha-Linolenoyl-CoA -> 2 H+ + CoA + Linolenate  (cytosol)

38. rxn11714, EC 3.1.2.2
   H2O + (5Z,8Z,11Z,14Z,17Z)-Icosapentaenoyl-CoA -> 2 H+ + CoA + Eicosapentaenoic acid  (cytosol)

39. rxn11715, EC 3.1.2.2
   H2O + (4Z,7Z,10Z,13Z,16Z,19Z)-Docosahexaenoyl-CoA -> 2 H+ + CoA + Docosahexaenoic acid  (cytosol)

40. rxn11716, EC 3.1.2.2
   H2O + gamma-Linolenoyl-CoA -> 2 H+ + CoA + Gamolenic acid  (cytosol)

41. rxn11717, EC 3.1.2.2
   H2O + 8,11,14-Icosatrienoyl-CoA -> 2 H+ + CoA + 8,11,14-Icosatrienoate  (cytosol)

42. rxn11718, EC 3.1.2.2
   H2O + Arachidonyl-CoA -> 2 H+ + CoA + Arachidonate  (cytosol)

Subsystem: stearate biosynthesis III (fungi)